MetaCyc:UMP biosynthesis I in an organism or community that the file does not name
Subsystem of Model Exported from COBRA Toolbox (emilpaulitz/PCM), a genome-scale metabolic model of an organism or community that the file does not name. It holds 4 reactions and 2 genes.

1. CBP synthase, EC 6.3.5.5
   H2O, water + 2 Adenosine 5-triphosphate + Glutamine + Bicarbonate => 2 Adenosine 5-diphosphate + Orthophosphate + Glutamate + 2 H+, proton + Carbamoyl phosphate  (chloroplast)
   Genes: ATZin9_1G36540 and ATZin9_3G36680
   KEGG R00575

2. orotidine-5'-phosphate:diphosphate phospho-alpha-D-ribosyl-transferase (reversible)
   2 H+, proton + Orotate + 5-Phosphoribosyl 1-pyrophosphate => Diphosphate, Pyrophosphate + Orotidine 5'-phosphate  (chloroplast)
   Note: Evidence and GPR from Uniprot or BRENDA

3. orotidine-5'-phosphate:diphosphate phospho-alpha-D-ribosyl-transferase
   Diphosphate, Pyrophosphate + Orotidine 5'-phosphate => 2 H+, proton + Orotate + 5-Phosphoribosyl 1-pyrophosphate  (chloroplast)
   Note: Evidence and GPR from Uniprot or BRENDA

4. orotidine-5'-phosphate carboxy-lyase (UMP-forming)
   Orotidine 5'-phosphate => 2 H+, proton + Uridine 5-phosphate + CO2, carbon dioxide  (chloroplast)
   Note: Evidence and GPR from Uniprot or BRENDA

Genes: ATZin9_1G36540, ATZin9_3G36680